One subsystem of Gut microbiome atlas model msp_0924, a genome-scale metabolic model of Methanobrevibacter smithii 2 (metagenomic species pangenome msp_0924): 5 reactions.
The model file names no subsystems; reactions are grouped by the subsystem or pathway that their identifiers have in BiGG, VMH, KEGG or MetaCyc, so a group may be only a fragment of its pathway.

1. Glycerol:NAD+ oxidoreductase, EC 1.1.1.1, 1.1.1.2, 1.1.1.21, 1.1.1.72
   NADH + H+ + D-Glyceraldehyde => NAD + Glycerol  (cytosol)

2. Glycerol:NADP+ oxidoreductase, EC 1.1.1.1, 1.1.1.2, 1.1.1.21, 1.1.1.72
   NADPH + H+ + D-Glyceraldehyde => NADP + Glycerol  (cytosol)

3. ATP:1,2-diacylglycerol 3-phosphotransferase, EC 2.7.1.107
   ATP + 1,2-Diacyl-sn-glycerol => ADP + 1,2-diacyl-sn-glycerol 3-phosphate  (cytosol)

4. UDPglucose:1,2-diacylglycerol 3-D-glucosyltransferase, EC 2.4.1.157
   UDP-glucose + 1,2-Diacyl-sn-glycerol <=> UDP + Glcbeta1->3acyl2Gro  (cytosol)

5. Digalactosyl-diacylglycerol galactohydrolase, EC 3.2.1.22
   H2O + DGDG => Galactose + MGDG  (cytosol)

Subsystem: Glycerolipid metabolism